Lysine metabolism in Saccharomyces cerevisiae S288C
Subsystem of Model Exported from COBRA Toolbox (hongzhonglu/yeast_GEM_multi_omics_analysis), a genome-scale metabolic model of Saccharomyces cerevisiae S288C. It holds 8 reactions and 13 genes.

reaction | equation | compartment | EC | gene rule | PMID
2-aminoadipate transaminase | 2-oxoadipic acid + L-glutamate <-> 2-oxoglutarate + L-2-aminoadipate | cytoplasm | - | YER152C or ARO8 or BNA3 | -
L-aminoadipate-semialdehyde dehydrogenase (NADPH) | ATP + H+ + L-2-aminoadipate + NADPH -> AMP + diphosphate + L-allysine + NADP(+) | cytoplasm | - | LYS2 and LYS5 | -
saccharopine dehydrogenase (NADP, L-glutamate forming) | H+ + L-allysine + L-glutamate + NADPH -> H2O + L-saccharopine + NADP(+) | cytoplasm | - | LYS9 | -
saccharopine dehydrogenase (NAD, L-lysine forming) | H2O + L-saccharopine + NAD -> 2-oxoglutarate + H+ + L-lysine + NADH | cytoplasm | - | LYS1 | -
2-methylcitrate dehydratase | homocitrate <-> but-1-ene-1,2,4-tricarboxylic acid + H2O | cytoplasm | - | LYS4 | -
homoacontinate hydratase | but-1-ene-1,2,4-tricarboxylic acid + H2O <-> homoisocitrate | cytoplasm | - | ACO2 or LYS4 | -
homoisocitrate dehydrogenase | homoisocitrate + NAD -> 2-oxoadipic acid + CO2 + NADH | cytoplasm | - | LYS12 | -
S-Adenosyl-L-methionine:histone-L-lysine N6-methyltransferase | S-adenosyl-L-methionine + L-lysine-[histone] <-> H+ + S-adenosyl-L-homocysteine + N6-methyl-L-lysine-[histone] | cytoplasm | - | SET1 or DOT1 or SET2 | -